De Novo Triacylglycerol Biosynthesis TG(16:1(9Z)/18:1(11Z)/18:4(6Z,9Z,12Z,15Z)) (SMP0074276, PW075292)

Organism: Bos taurus
Category: Metabolite Pathway / Metabolic
Propagated by homology from SMP0021347

Summary
A triglyceride (TG, triacylglycerol, TAG, or triacylglyceride) is an ester derived from glycerol and three fatty acids. Triglycerides are the main constituents of body fat in humans and other animals, as well as vegetable fat. They are also present in the blood to enable the bidirectional transference of adipose fat and blood glucose from the liver, and are a major component of human skin oils (Wikipedia). De novo biosynthesis of triglycerides is also known as the phosphatidic acid pathway, and it is mainly associated with the liver and adipose tissue. All membrane-localized enzymes are coloured dark green in the image. First, dihydroxyacetone phosphate (or glycerone phosphate) from glycolysis is used by the cytosolic enzyme glycerol-3-phosphate dehydrogenase [NAD(+)] to synthesize sn-glycerol 3-phosphate. Second, the mitochondrial outer membrane enzyme glycerol-3-phosphate acyltransferase esterifies an acyl-group to the sn-1 position of sn-glycerol 3-phosphate to form 1-acyl-sn-glycerol 3-phosphate (lysophosphatidic acid or LPA). The next three steps are localized to the endoplasmic reticulum membrane. The enzyme 1-acyl-sn-glycerol-3-phosphate acyltransferase converts LPA into phosphatidic acid (1,2-diacyl-sn-glycerol 3-phosphate) by esterifying an acyl-group to the sn-2 position of the glycerol backbone. Next, magnesium-dependent phosphatidate phosphatase catalyzes the conversion of phosphatidic acid into diacylglycerol. Last, the enzyme diacylglycerol O-acyltransferase synthesizes triacylglycerol from diacylglycerol and a fatty acyl-CoA.

Reactions
1. NADH + Dihydroxyacetone phosphate + Hydrogen Ion => NAD + Glycerol 3-phosphate; catalyst: Glycerol-3-phosphate dehydrogenase [NAD(+)], cytoplasmic (GPD1)
2. Palmitoleyl-CoA + Glycerol 3-phosphate => Coenzyme A + LPA(16:1(9Z)/0:0); catalyst: Dihydroxyacetone phosphate acyltransferase (GNPAT)
3. Transport: LPA(16:1(9Z)/0:0) [Mitochondrial Outer Membrane] => LPA(16:1(9Z)/0:0) [Endoplasmic Reticulum Membrane]
4. LPA(16:1(9Z)/0:0) + cis-Vaccenoyl-CoA => Coenzyme A + PA(16:1(9Z)/18:1(11Z)); catalyst: 1-acyl-sn-glycerol-3-phosphate acyltransferase alpha (AGPAT1)
5. PA(16:1(9Z)/18:1(11Z)) + Water => DG(16:1(9Z)/18:1(11Z)/0:0) + Phosphate; catalyst: Lipin 1 (LPIN1)
6. DG(16:1(9Z)/18:1(11Z)/0:0) + Stearidonoyl-CoA => Coenzyme A + TG(16:1(9Z)/18:1(11Z)/18:4(6Z,9Z,12Z,15Z)); catalyst: Diacylglycerol O-acyltransferase 1 (DGAT1)

Linked pathways
Glycolysis via Dihydroxyacetone phosphate

Proteins
Glycerol-3-phosphate dehydrogenase [NAD(+)], cytoplasmic (GPD1, Q5EA88); Dihydroxyacetone phosphate acyltransferase (GNPAT, A4IF87); Lipin 1 (LPIN1, E1BPE8); Diacylglycerol O-acyltransferase 1 (DGAT1, Q8MK44); 1-acyl-sn-glycerol-3-phosphate acyltransferase alpha (AGPAT1, Q95JH2)

Metabolites
Coenzyme A; DG(16:1(9Z)/18:1(11Z)/0:0); Dihydroxyacetone phosphate; Glycerol 3-phosphate; Hydrogen Ion; LPA(16:1(9Z)/0:0); NAD; NADH; PA(16:1(9Z)/18:1(11Z)); Palmitoleyl-CoA; Phosphate; Stearidonoyl-CoA; TG(16:1(9Z)/18:1(11Z)/18:4(6Z,9Z,12Z,15Z)); Water; cis-Vaccenoyl-CoA

References
PMID 8944226, PMID 16305752, PMID 11860120, PMID 19393038, PMID 11827942, PMID 12077321